model_without_propensities (StochSS/GillesPy2): Transport, Inner Membrane
Organism: Synechocystis sp. PCC 6803
23 reactions and 23 genes.
The model file names no subsystems; reactions are grouped by the subsystem or pathway that their identifiers have in BiGG, VMH, KEGG or MetaCyc, so a group may be only a fragment of its pathway.

- D-Glucose [periplasm] + H+ [periplasm] <=> D-Glucose [cytosplasm] + H+ [cytosplasm]. D-glucose transport in via proton symport (periplasm), encoded by sll0771.
- L-Glutamate [periplasm] + Sodium [periplasm] => L-Glutamate [cytosplasm] + Sodium [cytosplasm]. Na+/glutamate symport (periplasm), encoded by slr1145.
- ATP [cytosplasm] + H2O [cytosplasm] + Bicarbonate [periplasm] => ADP [cytosplasm] + H+ [cytosplasm] + Bicarbonate [cytosplasm] + Phosphate [cytosplasm]. Bicarbonate transport via ABC system (periplasm), encoded by slr0040 and slr0041 and slr0043 and slr0044.
- Bicarbonate [periplasm] + Sodium [periplasm] => Bicarbonate [cytosplasm] + Sodium [cytosplasm]. Bicarbonate transport (Na/HCO3 cotransport periplasme), encoded by slr1512 or sll0834.
- CO2 [cytosplasm] => CO2 [periplasm]. CO2 transport via diffusion ( cytosol to periplasm ), no gene assigned.
- L-Alanine [periplasm] + ATP [cytosplasm] + H2O [cytosplasm] => ADP [cytosplasm] + L-Alanine [cytosplasm] + H+ [cytosplasm] + Phosphate [cytosplasm]. L-alanine transport via ABC system (periplasm), encoded by slr0559 and sll0146 and slr0949 and slr0467 and slr1881.
- L-Arginine [periplasm] + ATP [cytosplasm] + H2O [cytosplasm] => ADP [cytosplasm] + L-Arginine [cytosplasm] + H+ [cytosplasm] + Phosphate [cytosplasm]. L-arginine transport via ABC system (periplasm) (EC 3.6.3.21), encoded by slr1735 and sll1270.
- ATP [cytosplasm] + L-Glutamine [periplasm] + H2O [cytosplasm] => ADP [cytosplasm] + L-Glutamine [cytosplasm] + H+ [cytosplasm] + Phosphate [cytosplasm]. L-glutamine transport via ABC system (periplasm) (EC 3.6.3.21), encoded by (slr0559 and sll0146 and slr0949 and slr0467 and slr1881) or (slr1735 and sll1270).
- ATP [cytosplasm] + H2O [cytosplasm] + L-Histidine [periplasm] => ADP [cytosplasm] + H+ [cytosplasm] + L-Histidine [cytosplasm] + Phosphate [cytosplasm]. L-histidine transport via ABC system (periplasm) (EC 3.6.3.21), encoded by (slr0559 and sll0146 and slr0949 and slr0467 and slr1881) or (slr1735 and sll1270).
- ATP [cytosplasm] + H2O [cytosplasm] + L-Leucine [periplasm] => ADP [cytosplasm] + H+ [cytosplasm] + L-Leucine [cytosplasm] + Phosphate [cytosplasm]. L-leucine transport via ABC system (periplasm), encoded by slr0559 and sll0146 and slr0949 and slr0467 and slr1881.
- ATP [cytosplasm] + H2O [cytosplasm] + L-Lysine [periplasm] => ADP [cytosplasm] + H+ [cytosplasm] + L-Lysine [cytosplasm] + Phosphate [cytosplasm]. L-lysine transport via ABC system (periplasm) (EC 3.6.3.21), encoded by slr1735 and sll1270.
- ATP [cytosplasm] + H2O [cytosplasm] + L-Proline [periplasm] => ADP [cytosplasm] + H+ [cytosplasm] + Phosphate [cytosplasm] + L-Proline [cytosplasm]. L-proline transport via ABC system (periplasm), encoded by slr0559 and sll0146 and slr0949 and slr0467 and slr1881.
- ATP [cytosplasm] + H2O [cytosplasm] + Nitrate [periplasm] => ADP [cytosplasm] + H+ [cytosplasm] + Nitrate [cytosplasm] + Phosphate [cytosplasm]. Nitrate transport via ABC system (periplasm) (EC 3.6.3.26), encoded by sll1450 and sll1452 and sll1453.
- H+ [periplasm] + Mn2+ [periplasm] => H+ [cytosplasm] + Mn2+ [cytosplasm]. manganese (Mn+2) transport in via proton symport (periplasm), encoded by sll1599 and sll1600 and sll1598.
- H2O [periplasm] <=> H2O [cytosplasm]. H2O transport via diffusion (periplasm), encoded by slr2057.
- ATP [cytosplasm] + H2O [cytosplasm] + Putrescine [periplasm] => ADP [cytosplasm] + H+ [cytosplasm] + Phosphate [cytosplasm] + Putrescine [cytosplasm]. putrescine transport via ABC system (periplasm) (EC 3.6.3.31), no gene assigned.
- H+ [periplasm] + Putrescine [periplasm] => H+ [cytosplasm] + Putrescine [cytosplasm]. putrescine transport in via proton symport, no gene assigned.
- ATP [cytosplasm] + H2O [cytosplasm] + Spermidine [periplasm] => ADP [cytosplasm] + H+ [cytosplasm] + Phosphate [cytosplasm] + Spermidine [cytosplasm]. spermidine transport via ABC system (periplasm) (EC 3.6.3.31), no gene assigned.
- ATP [cytosplasm] + Calcium [periplasm] + H2O [cytosplasm] => ADP [cytosplasm] + Calcium [cytosplasm] + H+ [cytosplasm] + Phosphate [cytosplasm]. calcium transport via ABC system (periplasm) (EC 3.6.3, 3.6.3.8), encoded by sll1614.
- Acetate [periplasm] + H+ [periplasm] <=> Acetate [cytosplasm] + H+ [cytosplasm]. acetate reversible transport via proton symport (periplasm), no gene assigned.
- Cyanate [periplasm] + H+ [periplasm] => Cyanate [cytosplasm] + H+ [cytosplasm]. Cyanate transport via proton symport (periplasm), no gene assigned.
- H2 [periplasm] <=> H2 [cytosplasm]. hydrogen transport, no gene assigned.
- Carbon monoxide [periplasm] <=> Carbon monoxide [cytosplasm]. co transport via diffusion (periplasm to cytosol), no gene assigned.

Genes: sll0771, slr1145, slr0040, slr0041, slr0043, slr0044, slr1512, sll0834, slr0559, sll0146, slr0949, slr0467, slr1881, slr1735, sll1270, sll1450, sll1452, sll1453, sll1599, sll1600, sll1598, slr2057, sll1614